Path2Models BMID000000140595: Glycerophospholipid metabolism
Organism: Desulfovibrio vulgaris (strain Miyazaki F / DSM 19637)
17 reactions and 15 genes.
The model assigns no subsystems; reactions are grouped by the KEGG pathway of their KEGG reaction, so a group may be only a fragment of its pathway. Arrows are two-way because the pipeline did not curate directions.

- H(+) + CMP + 3-sn-phosphatidyl-L-serine <=> a CDP-diacylglycerol + L-serine in the intracellular. CDP-diacylglycerol:L-serine 3-phosphatidyltransferase (EC 2.7.8.8), encoded by DvMF_1790. KEGG R01800.
- H(+) + diphosphate(3-) + a CDP-diacylglycerol <=> H(+) + a 1,2-diacylglycerol-3-phosphate + CTP(3-) in the intracellular. CTP:phosphatidate cytidyltransferase (EC 2.7.7.41), encoded by DvMF_2917. KEGG R01799.
- a 1,2-diacylglycerol-3-phosphate + CoA <=> 1-acyl-sn-glycerol 3-phosphate + acyl-CoA in the intracellular. acyl-CoA:1-acyl-sn-glycerol-3-phosphate 2-O-acyltransferase (EC 2.3.1.51), encoded by DvMF_0337. KEGG R02241.
- CoA + 1-acyl-sn-glycerol 3-phosphate <=> acyl-CoA + sn-glycerol 3-phosphate(2-) in the intracellular. acyl-CoA:sn-glycerol-3-phosphate 1-O-acyltransferase (EC 2.3.1.15), encoded by DvMF_1944 or DvMF_3102. KEGG R00851.
- H2O + sn-glycero-3-phosphoethanolamine zwitterion <=> H(+) + ethanolamine + sn-glycerol 3-phosphate(2-) in the intracellular. sn-Glycero-3-phosphoethanolamine glycerophosphohydrolase (EC 3.1.4.2, 3.1.4.46), encoded by DvMF_2972. KEGG R01470.
- NH4(+) + acetaldehyde <=> ethanolamine in the intracellular. ethanolamine ammonia-lyase (acetaldehyde-forming) (EC 4.3.1.7), encoded by DvMF_1252 or DvMF_1253. KEGG R00749.
- ethanolamine + 3-sn-phosphatidyl-L-serine <=> sn-glycero-3-phosphoethanolamine zwitterion + L-serine in the intracellular. L-1-phosphatidylethanolamine:L-serine phosphatidyltransferase (EC 2.7.8.29), encoded by DvMF_1789. KEGG R07376.
- H(+) + 3-sn-phosphatidyl-L-serine <=> CO(2) + sn-glycero-3-phosphoethanolamine zwitterion in the intracellular. Phsophatidyl-L-serine carboxy-lyase (EC 4.1.1.65), encoded by DvMF_1789. KEGG R02055.
- H(+) + sn-glycerol 3-phosphate(2-) + FAD <=> H(+) + FADH2 + glycerone phosphate in the intracellular. sn-Glycerol-3-phosphate:(acceptor) 2-oxidoreductase (EC 1.1.5.3, 1.1.99.5), encoded by DvMF_0811 or DvMF_1126. KEGG R00848.
- H2O + 3-(3-sn-phosphatidyl)-sn-glycerol 1-phosphate <=> sn-glycerol 3-phosphate(2-) + phosphate in the intracellular. Phosphatidylglycerophosphate phosphohydrolase (EC 3.1.3.27), encoded by DvMF_2588. KEGG R02029.
- H2O + L-alpha-glycerophosphocholine <=> H(+) + sn-glycerol 3-phosphate(2-) + choline in the intracellular. sn-Glycero-3-phosphocholine glycerophosphohydrolase (EC 3.1.4.2, 3.1.4.46), encoded by DvMF_2972. KEGG R01030.
- H(+) + CMP + 3-(3-sn-phosphatidyl)-sn-glycerol 1-phosphate <=> a CDP-diacylglycerol + sn-glycerol 3-phosphate(2-) in the intracellular. CDP-diacylglycerol:sn-glycerol-3-phosphate 3-phosphatidyltransferase (EC 2.7.8.5), encoded by DvMF_0409. KEGG R01801.
- H(+) + CMP + a cardiolipin <=> a CDP-diacylglycerol + sn-glycerol 3-phosphate(2-) in the intracellular. CDP-diacylglycerol:phosphatidylglycerol 3-phosphatidyltransferase (EC 2.7.8.-, 2.7.8.5), encoded by DvMF_1528. KEGG R02030.
- alditol + a cardiolipin <=> 2 sn-glycerol 3-phosphate(2-) in the intracellular. R07390 (EC 2.7.8.-), encoded by DvMF_1528. KEGG R07390.
- H(+) + a 1,2-diacylglycerol-3-phosphate + ADP <=> ATP + 1,2-diacyl-sn-glycerol in the intracellular. ATP:1,2-diacylglycerol 3-phosphotransferase (EC 2.7.1.107), encoded by DvMF_2223. KEGG R02240.
- 1,2-diacyl-sn-glycerol + phosphate <=> a 1,2-diacylglycerol-3-phosphate + H2O in the intracellular. 1,2-diacyl-sn-glycerol 3-phosphate phosphohydrolase (EC 3.1.3.4, 3.1.3.81), encoded by DvMF_2223. KEGG R02239.
- H(+) + a 1,2-diacylglycerol-3-phosphate + CDP <=> 1,2-diacyl-sn-glycerol + CTP(3-) in the intracellular. CTP:1,2-diacyl-sn-glycerol 3-phosphotransferase (EC 2.7.1.174), encoded by DvMF_2223. KEGG R09944.